One subsystem of lane121s003960_shovill (franciscozorrilla/soil_auxo), a genome-scale metabolic model of an organism or community that the file does not name: 5 reactions and 8 genes.
The model file names no subsystems; reactions are grouped by the subsystem or pathway that their identifiers have in BiGG, VMH, KEGG or MetaCyc, so a group may be only a fragment of its pathway.

1. Acyl-CoA dehydrogenase (butanoyl-CoA), EC 1.3.1.44, 1.3.1.9, 1.3.99.2
   Crotonoyl-CoA + H+ + NADH -> Butanoyl-CoA + NAD+  (cytosol)
   Genes: contig00012_24 or contig00016_29 or contig00016_30 or contig00030_54 or contig00039_25

2. Acyl-CoA dehydrogenase (hexanoyl-CoA), EC 1.3.1.44
   H+ + Trans-Hex-2-enoyl-CoA + NADH <-> Hexanoyl-CoA (n-C6:0CoA) + NAD+  (cytosol)
   Genes: contig00016_29 or contig00016_30

3. Acyl-CoA dehydrogenase (octanoyl-CoA), EC 1.3.99.3
   NAD+ + Octanoyl-CoA (n-C8:0CoA) <-> H+ + NADH + Trans-Oct-2-enoyl-CoA  (cytosol)
   Genes: contig00016_29 or contig00016_30

4. Fatty acid  CoA ligase  tetradecanoate
   ATP + CoA + Tetradecanoate (n-C14:0) -> AMP + Diphosphate + Tetradecanoyl-CoA (n-C14:0CoA)  (cytosol)
   Genes: contig00008_49 or contig00022_30 or contig00039_24

5. Acyl-CoA dehydrogenase (tetradecanoyl-CoA), EC 1.3.99.3
   NAD+ + Tetradecanoyl-CoA (n-C14:0CoA) <-> H+ + NADH + Trans-Tetradec-2-enoyl-CoA  (cytosol)
   Genes: contig00016_29 or contig00016_30

Genes: contig00012_24, contig00016_29, contig00016_30, contig00030_54, contig00039_25, contig00008_49, contig00022_30, contig00039_24

Subsystem: Fatty Acid Degradation